cobalamin salvage (eukaryotic) in an organism or community that the file does not name
Subsystem of iHsaEC21 (MSBIDynamics/HMPV-Host-VBOF), a genome-scale metabolic model of an organism or community that the file does not name. It holds 5 reactions and 4 genes.
The model file names no subsystems; reactions are grouped by the subsystem or pathway that their identifiers have in BiGG, VMH, KEGG or MetaCyc, so a group may be only a fragment of its pathway.

reaction | equation | compartment | EC | gene rule | PMID
RXN-19364 | an apo-methylmalonyl-CoA mutase + adenosylcob(III)alamin-[corrinoid adenosyltranferase] + H+ <-> adenosylcobalamin-[methylmalonyl-CoA mutase] + a | CCO-CYTOSOL | - | MMAB | -
RXN-19349 | cob(II)alamin-[CblC-CblD complex] + a <-> cob(II)alamin-[corrinoid adenosyltranferase] + a [cyanocobalamin reductase CblC] + a [cobalamin trafficking protein CblD] | CCO-CYTOSOL | - | MMAB and MMACHC and MMADHC | -
RXN-19363 | an apo-[methionine synthase] + cob(II)alamin-[CblC-CblD complex] + H+ <-> a [cyanocobalamin reductase CblC] + a [cobalamin trafficking protein CblD] + cob(II)alamin-[methionine synthase] | CCO-CYTOSOL | - | MMACHC and MMADHC | -
RXN-19348 | cob(II)alamin-[cyanocobalamin reductase CblC] + a [cobalamin trafficking protein CblD] <-> cob(II)alamin-[CblC-CblD complex] | CCO-CYTOSOL | - | MMADHC | -
2.1.1.135-RXN | NADPH + 2 S-Adenosyl-L-methionine + 2 cob(II)alamin-[methionine synthase] <-> 2 S-adenosyl-L-homocysteine + 2 methylcob(III)alamin-[methionine synthase] + NADP+ + H+ | CCO-CYTOSOL | 1.16.1.8 | MTRR | -

Genes: MTRR, MMAB, MMACHC, MMADHC